Starch and sucrose metabolism in Bacillus cereus HuA2 1
Subsystem of AGORA2 Bacillus cereus HuA2 1, a genome-scale metabolic model of Bacillus cereus HuA2 1, version 2.01. It holds 23 reactions and 19 genes.

1. Alpha-Amylase, Extracellular (Strch1 -> Strch2)
   8 H2O + starch, structure 1 (1,6-{7[1,4-Glc], 4[1,4-Glc]}) → 8 D-glucose + starch, structure 2 (1,6-{2[1,4-Glc], [1,4-Glc]})  (extracellular space)

2. Oligo-1, 6-Glucosidase (Strch2 ->Strch3), Extracellular
   H2O + starch, structure 2 (1,6-{2[1,4-Glc], [1,4-Glc]}) → D-glucose + Maltose  (extracellular space)

3. Alpha-Amylase, Extracellular (Glygn2 -> Glygn4)
   glycogen, structure 2 (glycogenin-1,6-{7[1,4-Glc], 4[1,4-Glc]}) + 8 H2O → 8 D-glucose + glycogen, structure 4 (glycogenin-1,6-{2[1,4-Glc], [1,4-Glc]})  (extracellular space)

4. Oligo-1, 6-Glucosidase (Glygn4 -> Glygn5), Extracellular
   glycogen, structure 4 (glycogenin-1,6-{2[1,4-Glc], [1,4-Glc]}) + H2O → D-glucose + glycogen, structure 5 (glycogenin-2[1,4-Glc])  (extracellular space)

5. Glucoamylase, Extracellular (Glygn5 -> Malt)
   glycogen, structure 5 (glycogenin-2[1,4-Glc]) + H2O → Tyr-194 of apo-glycogenin protein (primer for glycogen synthesis) + Maltose  (extracellular space)

6. 1,4-beta-D-Glucan glucohydrolase, EC 3.2.1.21
   cellobiose + H2O → 2 D-glucose  (cytosol)
   Genes: IG3_RS12395 or IG3_RS16260

7. beta-glucosidase (methyl-alpha-D-glucoside), EC 3.2.1.21
   H2O + alpha-Methyl-D-glucoside ⇌ D-glucose + methanol  (cytosol)
   Genes: IG3_RS16260 or IG3_RS12395

8. beta-glucosidase, EC 3.2.1.21
   H2O + beta-Methylglucoside ⇌ D-glucose + methanol  (cytosol)
   Genes: IG3_RS16260 or IG3_RS12395

9. Sucrose:sucrose 1F-beta-D-fructosyltransferase
   2 Sucrose ⇌ 1F-beta-D-Fructosylsucrose + D-glucose  (cytosol)
   Genes: WP_002015597.1 or IG3_RS00370 or WP_002010465.1 or IG3_RS21175

10. Maltodextrin glucosidase (dextrin), EC 3.2.1.20
   Dextrin + 5 H2O → 6 D-glucose  (cytosol)
   Genes: WP_043313782.1 or WP_002139473.1 or IG3_RS17830

11. glycogen synthase (ADPGlc), EC 2.4.1.21
   ADP alpha-D-glucoside(2-) → ADP + Glycogen + H+  (cytosol)
   Genes: IG3_RS22100

12. glycogen phosphorylase
   Glycogen + phosphate → D-Glucose 1-phosphate  (cytosol)
   Genes: WP_002138845.1 or IG3_RS22095

13. 3 phospho D glyceroyl phosphate alpha D glucose 1 phosphate 6 phosphotransferase
   3-Phospho-D-glyceroyl phosphate + D-Glucose 1-phosphate → 3-Phospho-D-glycerate + Alpha-D-Glucose 1,6-bisphosphate  (cytosol)
   Genes: IG3_RS20710

14. D Glucose 1 phosphate D glucose 1 phosphate 6 phosphotransferase irreversible
   2 D-Glucose 1-phosphate + H+ → Alpha-D-Glucose 1,6-bisphosphate + D-glucose  (cytosol)
   Genes: WP_002138823.1

15. Isomaltose 6-alpha-D-glucanohydrolase, EC 3.2.1.10
   H2O + Isomaltose, Brachiose → 2 D-glucose  (cytosol)
   Genes: IG3_RS17830 or WP_002139473.1 or WP_043313782.1

16. Maltodextrin glucosidase (maltoheptaose), EC 3.2.1.1
   H2O + maltoheptaose → D-glucose + Maltohexaose  (cytosol)
   Genes: IG3_RS17830 or WP_043313782.1 or WP_002139473.1

17. Maltodextrin glucosidase (maltohexaose), EC 3.2.1.1
   H2O + Maltohexaose → D-glucose + maltopentaose  (cytosol)
   Genes: WP_043313782.1 or WP_002139473.1 or IG3_RS17830

18. Maltodextrin glucosidase (maltopentaose), EC 3.2.1.1
   H2O + maltopentaose → D-glucose + Maltotetraose  (cytosol)
   Genes: WP_002139473.1 or WP_043313782.1 or IG3_RS17830

19. Maltodextrin glucosidase (maltotetraose), EC 3.2.1.1
   H2O + Maltotetraose → D-glucose + maltotriose  (cytosol)
   Genes: WP_043313782.1 or WP_002139473.1 or IG3_RS17830

20. Maltodextrin Glucosidase (Maltotriose), EC 3.2.1.20
   H2O + maltotriose → D-glucose + Maltose  (cytosol)
   Genes: WP_043313782.1 or WP_002139473.1 or IG3_RS17830

21. Alpha-Glucosidase, EC 3.2.1.20
   H2O + Maltose → 2 D-glucose  (cytosol)
   Genes: (IG3_RS17830 or WP_043313782.1 or WP_002139473.1) or IG3_RS27905

22. maltose O-acetyltransferase, EC 2.3.1.79
   Acetyl-CoA + Maltose ⇌ Acetyl-maltose + CoA  (cytosol)
   Genes: (IG3_RS21035 or WP_002138644.1) or IG3_RS10135

23. trehalose-6-phosphate hydrolase, EC 3.2.1.93
   H2O + alpha,alpha-Trehalose 6-phosphate → D-Glucose 6-phosphate + D-glucose  (cytosol)
   Genes: IG3_RS00545